Exchange and demand reactions in an organism or community that the file does not name
Subsystem of 119 (SBRG/bigg_models), a genome-scale metabolic model of an organism or community that the file does not name. It holds 343 reactions.

Boundary reactions, extracellular, leaves the system: 4-Hydroxyphenylacetaldehyde; 5-Dehydro-D-gluconate; 5-Methylthio-D-ribose; L-alanine-D-glutamate; L-alanine-D-glutamate-meso-2,6-diaminoheptanedioate; L-alanine-D-glutamate-meso-2,6-diaminoheptanedioate-D-alanine; Dimethyl sulfoxide; Dopamine; Hexadecenoate (n-C16:1); Hg2+; (R)-Propane-1,2-diol; (S)-Propane-1,2-diol; 1,4-alpha-D-glucan; 1,5-Diaminopentane; 2',3'-Cyclic AMP; 2',3'-Cyclic CMP; 2',3'-Cyclic GMP; 2',3'-Cyclic UMP; 2,3-diaminopropionate; meso-2,6-Diaminoheptanedioate; 2-Dehydro-3-deoxy-D-gluconate; 3,4-Dihydroxyphenylacetaldehyde; 3'-AMP; 3'-cmp; 3'-GMP; 3-hydroxycinnamic acid; 3-Hydroxypropanoate; 3-(3-hydroxy-phenyl)propionate; 3'-UMP; 4-Aminobutanoate; L-alanine-L-glutamate; Acetate; Acetoacetate; Acetaldehyde; N-Acetyl-D-galactosamine; N-Acetyl-D-galactosamine 1-phosphate; N-Acetyl-D-glucosamine; N-Acetyl-D-glucosamine 1-phosphate; N-Acetyl-D-mannosamine; N-Acetylmuramate; N-Acetylneuraminate; 4-Amino-4-deoxy-L-arabinose modified core oligosaccharide lipid A; O-Acetyl-L-serine; Adenine; Adenosine; Adenosylcobalamin; silver; Agmatine; 2-Oxoglutarate; beta-Alanine; D-Alanine; L-Alanine; D-Alanyl-D-alanine; D-Allose; Allantoin; AMP; N-Acetyl-D-glucosamine(anhydrous)N-Acetylmuramic acid; L-Arabinose; Arbutin; aerobactin minus Fe3; Aerobactin; L-Arginine; L-Ascorbate; L-Asparagine; arsenite; L-Aspartate; Biotin; Butyrate (n-C4:0); butanesulfonate; Cobinamide; Cob(I)alamin; Cadmium; Cys-Gly; Choline; N,N'-diacetylchitobiose; Citrate; Chloramphenicol; CMP; core oligosaccharide lipid A; core oligosaccharide lipid A diphosphate; coprogen; coprogen unloaded (no Fe(III)); L-Carnitine; D-Carnitine; Cytosine; Cu+; Hydrogen cyanide; Cyanate; D-Cysteine; L-Cysteine; Cytidine; Deoxyadenosine; dAMP; Decanoate (n-C10:0); dCMP; Deoxycytidine; Dodecanoate (n-C12:0); dGMP; Deoxyguanosine; Dihydroxyacetone; dIMP; Deoxyinosine; Dimethyl sulfide; doxorubicin; dTMP; dUMP; Deoxyuridine; (enterobacterial common antigen)x4 core oligosaccharide lipid A; phosphoethanolamine KDO(2)-lipid (A); Enterochelin; Ethanolamine; ethanesulfonate; Ethanol; D-Fructose 6-phosphate; Formaldehyde; Fe(III)dicitrate; ferric 2,3-dihydroxybenzoylserine; Fe(III)hydroxamate; Fe(III)hydoxamate, unloaded; Ferrichrome; Ferrichrome minus Fe(III); Fe-enterobactin; ferroxamine; ferroxamine minus Fe(3); Formate; D-Fructose; fructoselysine; D-Fructuronate; L-Fucose; Fumarate; fusidic acid; D-Glucose 1-phosphate; sn-Glycero-3-phosphocholine; sn-Glycero-3-phosphoethanolamine; Glycerophosphoglycerol; sn-Glycero-3-phospho-1-inositol; Glycerophosphoserine; D-Glucose 6-phosphate; D-Galactose; beta D-Galactose; alpha-D-Galactose 1-phosphate; D-Galactarate; D-Galactonate; L-Galactonate; Galactitol; D-Galacturonate; D-Glucosamine; D-Glucosamine 6-phosphate; gamma-butyrobetaine; GDP.

Boundary reactions, extracellular, leaves the system: D-Gluconate; D-Glucarate; D-Glucuronate; D-Glucuronate 1-phosphate; L-Glutamine; L-Glutamate; Glycine; D-Glyceraldehyde; Glycine betaine; Glycerol; (R)-Glycerate; Glycerol 2-phosphate; Glycerol 3-phosphate; Glycolate; GMP; Guanosine; Oxidized glutathione; Reduced glutathione; GTP; Guanine; H2; Hydrogen peroxide; Hydrogen sulfide; hepta-acylated core oligosaccharide lipid A (E. coli); hepta-acylated KDO(2)-lipid (A); Hexadecanoate (n-C16:0); L-Histidine; L-Homoserine; Hexanoate (n-C6:0); Hypoxanthine; L-Idonate; L-Isoleucine; IMP; Indole; myo-Inositol; Inosine; Isethionic acid; KDO(2)-lipid IV(A); D-Lactate; L-Lactate; Lactose; L-Leucine; KDO(2)-lipid (A); cold adapted KDO(2)-lipid (A); Lipoate; L-Lysine; L-Lyxose; D-Malate; L-Malate; Maltose; Maltohexaose; Maltopentaose; Maltotriose; Maltotetraose; D-Mannose; D-Mannose 6-phosphate; 2(alpha-D-Mannosyl)-D-glycerate; Melibiose; Methanol; D-Methionine; L-Methionine; L-methionine-R-sulfoxide; L-Methionine Sulfoxide; minocycline; myo-Inositol hexakisphosphate; S-Methyl-L-methionine; D-Mannitol; methanesulfonate; Nitrous oxide; Nicotinate; NMN; Nitric oxide; Nitrite; Nitrate; novobiocin; (O16 antigen)x4 core oligosaccharide lipid A; Superoxide anion; octadecanoate (n-C18:0); octadecenoate (n-C18:1); octanoate (n-C8:0); Ornithine; Orotate; Phenylacetaldehyde; Phenethylamine; L-Phenylalanine; Protoheme; (R)-Pantothenate; Propionate (n-C3:0); Propanal; Phenylpropanoate; Phosphonate; L-Proline; L-Prolinylglycine; psicoselysine; O-Phospho-L-serine; Putrescine; Pyridoxamine; Pyridoxal; Pyridoxine; Pyruvate; Quinate; alpha-D-Ribose 5-phosphate; rifampin; D-Ribose; L-Rhamnose; D-Sorbitol; D-Serine; L-Serine; Shikimate; sulfur dioxide; Sulfite; Spermidine; Succinate; Sucrose; sulfoacetate; D-tartrate; L-tartrate; Taurine; Thiocyanate; Thiamin; L-Threonine; L-Threonine O-3-phosphate; Thymine; Thymidine; trimethylamine; Trimethylamine N-oxide; Trehalose; L-Tryptophan; Thiosulfate; tetradecanoate (n-C14:0); tetradecenoate (n-C14:1); tetracycline; Tyramine; L-Tyrosine; Phosphotyrosine; UDP-N-acetyl-D-glucosamine; UDP-N-acetyl-D-galactosamine; UDPglucose; UDPgalactose; UDP-D-glucuronate; UMP; Uracil; Urea; Uridine; L-Valine; Xanthine; Xanthosine 5'-phosphate; Xanthosine; D-Xylose; L-Xylulose.

Boundary reactions, extracellular, leaves the system: 3 Hydroxyphenylacetic acid; O6 antigen x4 core oligosaccharide lipid A; 4 Hydroxyphenylacetic acid; 3 Nitrotyramine; 6 Aminopenicillanic acid; Penicillin G; Phenylacetic acid; Salicin; D Galactosamine; Raffinose; D-Arabinose; 4-Hydroxyphenylacetate.

Boundary reactions, cytosol, leaves the system: p-Cresol; 5'-deoxyribose; Aminoacetaldehyde; S-Adenosyl-4-methylthio-2-oxobutanoate; (2R,4S)-2-methyl-2,3,3,4-tetrahydroxytetrahydrofuran; Oxamate.

Boundary reactions, extracellular, both ways: Calcium; Chloride; CO2; Co2+; Cu2+; Fe2+; Fe3+; D-Glucose; H+; H2O; potassium; magnesium; Mn2+; Molybdate; Sodium; Ammonium; nickel; O2; Phosphate; Selenate; selenite; Sulfate; tungstate; Zinc.

Boundary reactions, periplasm, leaves the system: 2 3 2'3' Tetrakis beta hydroxymyristoyl D glucosaminyl 1 6 beta D glucosamine 1 4' bisphosphate.